# Oxidative phosphorylation - Helicobacter pylori UM066
KEGG pathway hpyu00190
Organism: Helicobacter pylori UM066 (Prokaryotes > Bacteria > Campylobacterota > Helicobacter)
Derived from the reference map by orthology, which does not show that the pathway is active here.
Class: Metabolism > Energy metabolism

## Reactions
Succinate + Quinone => Fumarate + Hydroquinone. Quinone + Succinate <=> Hydroquinone + Fumarate (R02164, EC 1.3.5.1). Catalysed by succinate dehydrogenase flavoprotein subunit: K751_06675; succinate dehydrogenase iron-sulfur subunit: frdB (K751_06680); succinate dehydrogenase subunit C: K751_06670.
Ubiquinone + NADH + H+ => Ubiquinol + NAD+. Ubiquinone + NADH + H+ + 4 H+ <=> Ubiquinol + NAD+ + 4 H+ (R11945, EC 7.1.1.2). Catalysed by NADH-quinone oxidoreductase subunit A: K751_01305; NADH-quinone oxidoreductase subunit B: K751_01300; NADH-quinone oxidoreductase subunit C: K751_01295; NADH-quinone oxidoreductase subunit D: K751_01290; NADH-quinone oxidoreductase subunit E: K751_01285; NADH-quinone oxidoreductase subunit F: K751_01280; NADH-quinone oxidoreductase subunit G: K751_01275; NADH-quinone oxidoreductase subunit H: K751_01270; NADH-quinone oxidoreductase subunit I: K751_01265; NADH-quinone oxidoreductase subunit J: K751_01260; NADH-quinone oxidoreductase subunit K: K751_01255; NADH-quinone oxidoreductase subunit L: K751_01250; NADH-quinone oxidoreductase subunit M: K751_01245; NADH-quinone oxidoreductase subunit N: K751_01240.

## Other genes on the map
K751_07955: ubiquinol cytochrome C oxidoreductase [K00411; EC 7.1.1.8]
K751_07950: ubiquinol cytochrome C oxidoreductase [K00412]
K751_07945: cytochrome C [K00413]
K751_06915: cbb3-type cytochrome c oxidase subunit I [K00404; EC 7.1.1.9]
K751_06910: peptidase S13 [K00405]
K751_06905: cytochrome B561 [K00407]
K751_06900: cytochrome Cbb3 [K00406]
K751_01480: cytochrome C biogenesis protein CcmH [K08738]
K751_01965: ATP F0F1 synthase subunit alpha [K02111; EC 7.1.2.2, 7.2.2.1]
K751_01975: ATP F0F1 synthase subunit beta [K02112; EC 7.1.2.2, 7.2.2.1]
K751_01970: ATP synthase F0F1 subunit gamma [K02115]
K751_01980: ATP synthase F0F1 subunit epsilon [K02114]
K751_04860: ATP synthase F0F1 subunit A [K02108]
K751_01955: ATP F0F1 synthase subunit B [K02109]
K751_01950: ATP F0F1 synthase subunit B' [K02109]
K751_01545: ATP synthase F0F1 subunit C [K02110]
K751_03735: inorganic pyrophosphatase [K01507; EC 3.6.1.1]
K751_05270: polyphosphate kinase [K00937; EC 2.7.4.1]

## Modules complete in this genome
Cytochrome c oxidase, cbb3-type (M00156)
NADH:quinone oxidoreductase, prokaryotes (M00144)
Cytochrome bc1 complex respiratory unit (M00151)
F-type ATPase, prokaryotes and chloroplasts (M00157)
